# Taurine and hypotaurine metabolism - Escherichia coli O145:H28 RM13514 (EHEC)
KEGG pathway ecoo00430
Organism: Escherichia coli O145:H28 RM13514 (EHEC) (Prokaryotes > Bacteria > Enterobacteria > Escherichia)
Genes are placed on KEGG's reference pathway by orthology. The organism may not use every step.
Class: Metabolism > Metabolism of other amino acids

Phosphate acetyltransferase-acetate kinase pathway, acetyl-CoA => acetate (module M00579, complete in this genome)
Step 1: Acetyl-CoA <=> Acetyl phosphate. Acetyl-CoA + Orthophosphate <=> CoA + Acetyl phosphate (R00230, EC 2.3.1.8). Catalysed by phosphate acetyltransferase: pta (ECRM13514_3054).
Step 2: Acetyl phosphate <=> Acetate. ATP + Acetate <=> ADP + Acetyl phosphate (R00315, EC 2.7.2.1). Catalysed by acetate kinase: ackA (ECRM13514_3053).

Further reactions
* L-Cysteate => Taurine. L-Cysteate <=> Taurine + CO2 (R01682, EC 4.1.1.15). Catalysed by glutamate decarboxylase: gadB (ECRM13514_1901), gadA (ECRM13514_4505).
* Taurine => 5-L-Glutamyl-taurine. (5-L-Glutamyl)-peptide + Taurine <=> Peptide + 5-L-Glutamyl-taurine (R01687, EC 2.3.2.2). Catalysed by gamma-glutamyltranspeptidase / glutathione hydrolase: ggt (ECRM13514_4396).
* Taurine => Aminoacetaldehyde + Sulfite. Taurine + 2-Oxoglutarate + Oxygen <=> Sulfite + Aminoacetaldehyde + Succinate + CO2 (R05320, EC 1.14.11.17). Catalysed by taurine dioxygenase: tauD (ECRM13514_0479).
* 3-Sulfino-L-alanine => Hypotaurine. 3-Sulfino-L-alanine <=> Hypotaurine + CO2 (R02466, EC 4.1.1.15). Catalysed by glutamate decarboxylase: gadB, gadA.

Compounds on the reference map, across all species
Pyruvate; Acetyl-CoA; L-Glutamate; 2-Oxoglutarate; Acetate; L-Alanine; Acetaldehyde; Sulfite; L-Cysteine; Acetyl phosphate; Taurine; L-Cysteate; Hypotaurine; Sulfoacetaldehyde; 3-Sulfino-L-alanine; Cysteamine; Taurocyamine; N-Phosphotaurocyamine; Taurocholate; 2-Hydroxyethanesulfonate; 5-L-Glutamyl-taurine; Aminoacetaldehyde; Sulfoacetate; Sulfoacetyl-CoA

Modules complete in this genome
* Phosphate acetyltransferase-acetate kinase pathway, acetyl-CoA => acetate (M00579)

Related pathways
* Cysteine and methionine metabolism; Cyanoamino acid metabolism; Glutathione metabolism; Pyruvate metabolism; Sulfur metabolism
